Drug metabolism - other enzymes in Mycoplasmoides pneumoniae M129-B7
Subsystem of 1238993.3 (emmamglass/PATHGENN), a genome-scale metabolic model of Mycoplasmoides pneumoniae M129-B7. It holds 8 reactions and 5 genes.
The model file names no subsystems; reactions are grouped by the subsystem or pathway that their identifiers have in BiGG, VMH, KEGG or MetaCyc, so a group may be only a fragment of its pathway.
The model names genes by KEGG entries, such as mpn:MPN064. These are probably homologs, not this organism's own genes.

1. 5'-deoxy-5-fluorouridine:phosphate deoxy-alpha-D-ribosyltransferase (rxn11750_c), EC 2.4.2.4
   5-FU + 5-Deoxyribose-1-phosphate => Doxifluridine + Phosphate  (cytosol)
   Genes: mpn:MPN064

2. 5'-deoxy-5-fluorocytidine aminohydrolase (rxn11749_c), EC 3.5.4.5
   5'-Deoxy-5-fluorocytidine + H2O + H+ <=> Doxifluridine + NH3  (cytosol)
   Genes: mpn:MPN065

3. 5-fluorodeoxyuridine:phosphate deoxy-alpha-D-ribosyltransferase (rxn11758_c), EC 2.4.2.4
   deoxyribose-1-phosphate + 5-FU => Floxuridine + Phosphate  (cytosol)
   Genes: mpn:MPN064

4. ATP:5-fluorodeoxyuridine 5'-phosphotransferase (rxn11761_c), EC 2.7.1.21
   ATP + Floxuridine <=> 5-Fluorodeoxyuridine monophosphate + ADP + H+  (cytosol)
   Genes: mpm:MPNA0440

5. ATP:5-fluorouridine 5'-phosphotransferase (rxn11760_c), EC 2.7.1.48
   5-Fluorouridine + ATP <=> 5-Fluorouridine monophosphate + ADP + H+  (cytosol)
   Genes: mpn:MPN561

6. 6-Methylthiopurine 5'-Monophosphate Ribonucleotide:Diphosphate Phospho-D-Ribosyltransferase (rxn11766_c), EC 2.4.2.8
   6-Methylmercaptopurine + PRPP <=> 6-Methylthioinosine-5'-monophosphate + PPi + H+  (cytosol)
   Genes: mpn:MPN672

7. 6-Thioinosine 5'-Monophosphate:Diphosphate Phospho-D-Ribosyltransferase (rxn11765_c), EC 2.4.2.8
   Mercaptopurine + PRPP <=> 6-Thioinosine 5'-monophosphate + PPi + H+  (cytosol)
   Genes: mpn:MPN672

8. 6-Thioguanosine Monophosphate:Diphosphate Phospho-D-Ribosyltransferase (rxn11773_c), EC 2.4.2.8
   Thioguanine + PRPP <=> 6-Thioguanosine monophosphate + PPi + H+  (cytosol)
   Genes: mpn:MPN672